SRR9222313.asm1 (Gibbons-Lab/2021_microbiome_course_data): Secondary transporters
Organism: an organism or community that the file does not name
3 reactions and 2 genes.
The model file names no subsystems; reactions are grouped by the subsystem or pathway that their identifiers have in BiGG, VMH, KEGG or MetaCyc, so a group may be only a fragment of its pathway.

reaction | equation | compartment | EC | gene rule | PMID
D sorbitol transport in via proton symport | H+ [extracellular space] + D-Sorbitol [extracellular space] => H+ [cytosol] + D-Sorbitol [cytosol] | several | - | - | -
XANt3 | Uracil [extracellular space] + Xanthine [extracellular space] => Uracil [cytosol] + Xanthine [cytosol] | several | - | k141_40_172 | -
Major Facilitator(MFS) TCDB:2.A.1.14.6 | Sodium [extracellular space] + Phosphate [extracellular space] => Sodium [cytosol] + Phosphate [cytosol] | several | - | k141_13_213 | -